One subsystem of Model Exported from COBRA Toolbox (emilpaulitz/PCM), a genome-scale metabolic model of Arabidopsis thaliana: 3 reactions and 2 genes.

1. Alternative NAD(P)H-ubiquinone oxidoreductase C1, EC 1.10.3.11
   O2, oxygen + 2 Plastoquinol-9 + 137.446 prot_Q56X52 => 2 H2O, water + 2 Plastoquinone-9  (chloroplast)
   Genes: IM [At4g22260]

2. Alternative NAD(P)H-ubiquinone oxidoreductase C1, EC 1.6.5.9
   NADH + H+, proton + Plastoquinone-9 + 510 prot_Q8GXR9 => Plastoquinol-9 + NAD+  (chloroplast)
   Genes: NDC1 [At5g08740]

3. Alternative NAD(P)H-ubiquinone oxidoreductase C1, EC 1.6.5.9
   NADPH + H+, proton + Plastoquinone-9 + 510 prot_Q8GXR9 => NADP+ + Plastoquinol-9  (chloroplast)
   Genes: NDC1 [At5g08740]

Genes: IM, NDC1

Subsystem: Redox cofactors